Lreu_I5007 (Lactobacillus_reuteri_MM41A_GEM): Cell Envelope Biosynthesis
Organism: Limosilactobacillus reuteri
87 reactions and 39 genes.
The model file names no subsystems; reactions are grouped by the subsystem or pathway that their identifiers have in BiGG, VMH, KEGG or MetaCyc, so a group may be only a fragment of its pathway.

reaction | equation | compartment | EC | gene rule | PMID
3-oxoacyl-[acyl-carrier-protein] reductase (n-C12:1) | 3-oxo-cis-dodec-5-enoyl-[acyl-carrier protein] + H+ + NADPH → (R)-3-hydroxy-cis-dodec-5-enoyl-[acyl-carrier protein] + NADP+ | cytosol | 1.1.1.100 | LRI_RS04825 | -
3-hydroxyacyl-[acyl-carrier-protein] dehydratase (n-C12:1) | (R)-3-hydroxy-cis-dodec-5-enoyl-[acyl-carrier protein] → H2O + Trans-3-cis-5-dodecenoyl-[acyl-carrier protein] | cytosol | 4.2.1.61 | b0954_missing or LRI_RS04840 | -
Enoyl-[acyl-carrier-protein] reductase (NADH) (n-C12:1) | H+ + NADH + Trans-3-cis-5-dodecenoyl-[acyl-carrier protein] → Cis-dodec-5-enoyl-[acyl-carrier protein] (n-C12:1) + NAD+ | cytosol | 1.3.1.9 | LRI_RS04860 | -
Enoyl-[acyl-carrier-protein] reductase (NADPH) (n-C12:1) | H+ + NADPH + Trans-3-cis-5-dodecenoyl-[acyl-carrier protein] → Cis-dodec-5-enoyl-[acyl-carrier protein] (n-C12:1) + NADP+ | cytosol | 1.3.1.10 | LRI_RS04860 | -
3-oxoacyl-[acyl-carrier-protein] reductase (n-C14:1) | 3-oxo-cis-myristol-7-eoyl-[acyl-carrier protein] + H+ + NADPH → (R)-3-hydroxy-cis-myristol-7-eoyl-[acyl-carrier protein] + NADP+ | cytosol | 1.1.1.100 | LRI_RS04825 | -
3-hydroxyacyl-[acyl-carrier-protein] dehydratase (n-C14:1) | (R)-3-hydroxy-cis-myristol-7-eoyl-[acyl-carrier protein] → H2O + Trans-3-cis-7-myristoleoyl-[acyl-carrier protein] | cytosol | 4.2.1.61 | b0954_missing or LRI_RS04840 | -
Enoyl-[acyl-carrier-protein] reductase (NADH) (n-C14:1) | H+ + NADH + Trans-3-cis-7-myristoleoyl-[acyl-carrier protein] → NAD+ + Cis-tetradec-7-enoyl-[acyl-carrier protein] (n-C14:1) | cytosol | 1.3.1.9 | LRI_RS04860 | -
fatty-acyl-ACP hydrolase | H2O + Cis-tetradec-7-enoyl-[acyl-carrier protein] (n-C14:1) ⇌ Acyl carrier protein + H+ + tetradecenoate (n-C14:1) | cytosol | 3.1.2.14 | LRI_RS08075 | -
fatty-acyl-ACP hydrolase | Dodecanoyl-ACP (n-C12:0ACP) + H2O ⇌ Acyl carrier protein + Dodecanoate + H+ | cytosol | 3.1.2.21 | LRI_RS08075 | -
fatty-acyl-ACP hydrolase | H2O + Myristoyl-ACP (n-C14:0ACP) ⇌ Acyl carrier protein + H+ + tetradecanoate | cytosol | 3.1.2.14 | LRI_RS08075 | -
fatty-acyl-ACP hydrolase | H2O + Palmitoyl-ACP (n-C16:0ACP) ⇌ Acyl carrier protein + H+ + Hexadecanoate (n-C16:0) | cytosol | 3.1.2.14 | LRI_RS08075 | -
fatty-acyl-ACP hydrolase | H2O + Hexadecanoyl acyl carrier protein ⇌ Acyl carrier protein + H+ + hexadecenoate (n-C16:1) | cytosol | 3.1.2.14 | LRI_RS08075 | -
Enoyl-[acyl-carrier-protein] reductase (NADPH) (n-C14:1) | H+ + NADPH + Trans-3-cis-7-myristoleoyl-[acyl-carrier protein] → NADP+ + Cis-tetradec-7-enoyl-[acyl-carrier protein] (n-C14:1) | cytosol | 1.3.1.10 | LRI_RS04860 | -
3-oxoacyl-[acyl-carrier-protein] reductase (n-C16:1) | 3-oxo-cis-palm-9-eoyl-[acyl-carrier protein] + H+ + NADPH → (R)-3-hydroxy-cis-palm-9-eoyl-[acyl-carrier protein] + NADP+ | cytosol | 1.1.1.100 | LRI_RS04825 | -
3-hydroxyacyl-[acyl-carrier-protein] dehydratase (n-C16:1) | (R)-3-hydroxy-cis-palm-9-eoyl-[acyl-carrier protein] → H2O + Trans-3-cis-9-palmitoleoyl-[acyl-carrier protein] | cytosol | 4.2.1.61 | b0954_missing or LRI_RS04840 | -
Enoyl-[acyl-carrier-protein] reductase (NADH) (n-C16:1) | H+ + NADH + Trans-3-cis-9-palmitoleoyl-[acyl-carrier protein] → Hexadecanoyl acyl carrier protein + NAD+ | cytosol | 1.3.1.9 | LRI_RS04860 | -
3-oxoacyl-[acyl-carrier-protein] synthase (n-C18:1) | H+ + Hexadecanoyl acyl carrier protein + Malonyl acyl carrier protein → 3-oxo-cis-vacc-11-enoyl-[acyl-carrier protein] + Acyl carrier protein + CO2 | cytosol | 2.3.1.179 | LRI_RS04830 | -
3-oxoacyl-[acyl-carrier-protein] reductase (n-C18:1) | 3-oxo-cis-vacc-11-enoyl-[acyl-carrier protein] + H+ + NADPH → (R)-3-hydroxy-cis-vacc-11-enoyl-[acyl-carrier protein] + NADP+ | cytosol | 1.1.1.100 | LRI_RS04825 | -
3-hydroxyacyl-[acyl-carrier-protein] dehydratase (n-C18:1) | (R)-3-hydroxy-cis-vacc-11-enoyl-[acyl-carrier protein] → H2O + Trans-3-cis-11-vacceoyl-[acyl-carrier protein] | cytosol | 4.2.1.61 | b0954_missing or LRI_RS04840 | -
Enoyl-[acyl-carrier-protein] reductase (NADH) (n-C18:1) | H+ + NADH + Trans-3-cis-11-vacceoyl-[acyl-carrier protein] → NAD+ + Cis Octadec 2 enoyl acyl carrier protein | cytosol | 1.3.1.9 | LRI_RS04860 | -
Enoyl-[acyl-carrier-protein] reductase (NADPH) (n-C18:1) | H+ + NADPH + Trans-3-cis-11-vacceoyl-[acyl-carrier protein] → NADP+ + Cis Octadec 2 enoyl acyl carrier protein | cytosol | 1.3.1.10 | LRI_RS04860 | -
Enoyl-[acyl-carrier-protein] reductase (NADPH) (n-C16:1) | H+ + NADPH + Trans-3-cis-9-palmitoleoyl-[acyl-carrier protein] → Hexadecanoyl acyl carrier protein + NADP+ | cytosol | 1.3.1.10 | LRI_RS04860 | -
3-oxoacyl-[acyl-carrier-protein] reductase (n-C4:0) | Acetoacetyl acyl carrier protein + H+ + NADPH ⇌ (3R)-3-Hydroxyacyl-[acyl-carrier protein] + NADP+ | cytosol | 1.1.1.100 | LRI_RS04825 | -
3-hydroxyacyl-[acyl-carrier-protein] dehydratase (n-C4:0) | (3R)-3-Hydroxyacyl-[acyl-carrier protein] → But 2 enoyl acyl carrier protein + H2O | cytosol | 4.2.1.58 | b0954_missing or LRI_RS04840 | -
Enoyl-[acyl-carrier-protein] reductase (NADH) (n-C4:0) | But 2 enoyl acyl carrier protein + H+ + NADH → Butyryl acyl carrier protein + NAD+ | cytosol | 2.3.1.- | LRI_RS04860 | -
3-oxoacyl-[acyl-carrier-protein] synthase (n-C6:0) | Butyryl acyl carrier protein + H+ + Malonyl acyl carrier protein → 3-Oxohexanoyl-[acyl-carrier protein] + Acyl carrier protein + CO2 | cytosol | 2.3.1.86 | LRI_RS04830 or b2323_missing | -
3-oxoacyl-[acyl-carrier-protein] reductase (n-C6:0) | 3-Oxohexanoyl-[acyl-carrier protein] + H+ + NADPH ⇌ (R)-3-Hydroxyhexanoyl-[acyl-carrier protein] + NADP+ | cytosol | 1.1.1.100, 2.3.1.-, 2.3.1.85, 2.3.1.86 | LRI_RS04825 | -
3-hydroxyacyl-[acyl-carrier-protein] dehydratase (n-C6:0) | (R)-3-Hydroxyhexanoyl-[acyl-carrier protein] → H2O + Trans-Hex-2-enoyl-[acyl-carrier protein] | cytosol | 2.3.1.-, 2.3.1.85, 2.3.1.86, 4.2.1.58, 4.2.1.59 | b0954_missing or LRI_RS04840 | -
Enoyl-[acyl-carrier-protein] reductase (NADH) (n-C6:0) | H+ + NADH + Trans-Hex-2-enoyl-[acyl-carrier protein] → Hexanoyl acyl carrier protein + NAD+ | cytosol | 2.3.1.- | LRI_RS04860 | -
3-oxoacyl-[acyl-carrier-protein] synthase (n-C8:0) | H+ + Hexanoyl acyl carrier protein + Malonyl acyl carrier protein → 3-Oxooctanoyl-[acyl-carrier protein] + Acyl carrier protein + CO2 | cytosol | 2.3.1.86 | b2323_missing or LRI_RS04830 | -
3-oxoacyl-[acyl-carrier-protein] reductase (n-C8:0) | 3-Oxooctanoyl-[acyl-carrier protein] + H+ + NADPH ⇌ (R)-3-Hydroxyoctanoyl-[acyl-carrier protein] + NADP+ | cytosol | 1.1.1.100, 2.3.1.-, 2.3.1.85, 2.3.1.86 | LRI_RS04825 | -
3-hydroxyacyl-[acyl-carrier-protein] dehydratase (n-C8:0) | (R)-3-Hydroxyoctanoyl-[acyl-carrier protein] → H2O + Trans-Oct-2-enoyl-[acyl-carrier protein] | cytosol | 2.3.1.-, 2.3.1.85, 2.3.1.86, 4.2.1.58, 4.2.1.59, 4.2.1.61 | b0954_missing or LRI_RS04840 | -
Enoyl-[acyl-carrier-protein] reductase (NADH) (n-C8:0) | H+ + NADH + Trans-Oct-2-enoyl-[acyl-carrier protein] → NAD+ + Octanoyl acyl carrier protein | cytosol | 2.3.1.- | LRI_RS04860 | -
3-oxoacyl-[acyl-carrier-protein] synthase (n-C10:0) | H+ + Malonyl acyl carrier protein + Octanoyl acyl carrier protein → 3-Oxodecanoyl-[acyl-carrier protein] + Acyl carrier protein + CO2 | cytosol | 2.3.1.86 | b2323_missing or LRI_RS04830 | -
3-oxoacyl-[acyl-carrier-protein] reductase (n-C10:0) | 3-Oxodecanoyl-[acyl-carrier protein] + H+ + NADPH ⇌ (R)-3-Hydroxydecanoyl-[acyl-carrier protein] + NADP+ | cytosol | 1.1.1.100, 2.3.1.-, 2.3.1.85, 2.3.1.86 | LRI_RS04825 | -
3-hydroxyacyl-[acyl-carrier-protein] dehydratase (n-C10:0) | (R)-3-Hydroxydecanoyl-[acyl-carrier protein] → H2O + Trans-Dec-2-enoyl-[acyl-carrier protein] | cytosol | 2.3.1.-, 2.3.1.85, 2.3.1.86, 4.2.1.58, 4.2.1.59, 4.2.1.60, 4.2.1.61 | b0954_missing or LRI_RS04840 | -
Enoyl-[acyl-carrier-protein] reductase (NADH) (n-C10:0) | H+ + NADH + Trans-Dec-2-enoyl-[acyl-carrier protein] → Decanoyl-ACP (n-C10:0ACP) + NAD+ | cytosol | 2.3.1.- | LRI_RS04860 | -
3-oxoacyl-[acyl-carrier-protein] synthase (n-C12:0) | Decanoyl-ACP (n-C10:0ACP) + H+ + Malonyl acyl carrier protein → 3-Oxododecanoyl-[acyl-carrier protein] + Acyl carrier protein + CO2 | cytosol | 2.3.1.86 | LRI_RS04830 or b2323_missing | -
3-oxoacyl-[acyl-carrier-protein] reductase (n-C12:0) | 3-Oxododecanoyl-[acyl-carrier protein] + H+ + NADPH ⇌ (R)-3-Hydroxydodecanoyl-[acyl-carrier protein] + NADP+ | cytosol | 1.1.1.100, 2.3.1.-, 2.3.1.85, 2.3.1.86 | LRI_RS04825 | -
3-hydroxyacyl-[acyl-carrier-protein] dehydratase (n-C12:0) | (R)-3-Hydroxydodecanoyl-[acyl-carrier protein] → H2O + Trans-Dodec-2-enoyl-[acyl-carrier protein] | cytosol | 2.3.1.-, 2.3.1.85, 2.3.1.86, 4.2.1.58, 4.2.1.59, 4.2.1.60, 4.2.1.61 | LRI_RS04840 or b0954_missing | -
Enoyl-[acyl-carrier-protein] reductase (NADH) (n-C12:0) | H+ + NADH + Trans-Dodec-2-enoyl-[acyl-carrier protein] → Dodecanoyl-ACP (n-C12:0ACP) + NAD+ | cytosol | 2.3.1.- | LRI_RS04860 | -
3-oxoacyl-[acyl-carrier-protein] synthase (n-C14:0) | Dodecanoyl-ACP (n-C12:0ACP) + H+ + Malonyl acyl carrier protein → 3-Oxotetradecanoyl-[acyl-carrier protein] + Acyl carrier protein + CO2 | cytosol | 2.3.1.86 | b2323_missing or LRI_RS04830 | -
3-oxoacyl-[acyl-carrier-protein] reductase (n-C14:0) | 3-Oxotetradecanoyl-[acyl-carrier protein] + H+ + NADPH ⇌ (R)-3-Hydroxytetradecanoyl-[acyl-carrier protein] + NADP+ | cytosol | 1.1.1.100, 2.3.1.-, 2.3.1.85, 2.3.1.86 | LRI_RS04825 | -
3-hydroxyacyl-[acyl-carrier-protein] dehydratase (n-C14:0) | (R)-3-Hydroxytetradecanoyl-[acyl-carrier protein] → H2O + Trans-Tetradec-2-enoyl-[acyl-carrier protein] | cytosol | 2.3.1.-, 2.3.1.85, 2.3.1.86, 4.2.1.59, 4.2.1.61 | b0954_missing or LRI_RS04840 | -
Enoyl-[acyl-carrier-protein] reductase (NADH) (n-C14:0) | H+ + NADH + Trans-Tetradec-2-enoyl-[acyl-carrier protein] → Myristoyl-ACP (n-C14:0ACP) + NAD+ | cytosol | 2.3.1.- | LRI_RS04860 | -
3-oxoacyl-[acyl-carrier-protein] synthase (n-C16:0) | H+ + Malonyl acyl carrier protein + Myristoyl-ACP (n-C14:0ACP) → 3-Oxohexadecanoyl-[acyl-carrier protein] + Acyl carrier protein + CO2 | cytosol | 2.3.1.86 | b2323_missing or LRI_RS04830 | -
3-oxoacyl-[acyl-carrier-protein] reductase (n-C16:0) | 3-Oxohexadecanoyl-[acyl-carrier protein] + H+ + NADPH ⇌ R-3-hydroxypalmitoyl-[acyl-carrier protein] + NADP+ | cytosol | 1.1.1.100, 2.3.1.-, 2.3.1.85, 2.3.1.86 | LRI_RS04825 | -
3-hydroxyacyl-[acyl-carrier-protein] dehydratase (n-C16:0) | R-3-hydroxypalmitoyl-[acyl-carrier protein] → H2O + Trans-Hexadec-2-enoyl-[acyl-carrier protein] | cytosol | 2.3.1.-, 2.3.1.85, 2.3.1.86, 4.2.1.59, 4.2.1.61 | b0954_missing or LRI_RS04840 | -
Enoyl-[acyl-carrier-protein] reductase (NADH) (n-C16:0) | H+ + NADH + Trans-Hexadec-2-enoyl-[acyl-carrier protein] → NAD+ + Palmitoyl-ACP (n-C16:0ACP) | cytosol | 1.3.1.9 | LRI_RS04860 | -
3-oxoacyl-[acyl-carrier-protein] synthase (n-C18:0) | H+ + Malonyl acyl carrier protein + Palmitoyl-ACP (n-C16:0ACP) → 3-Oxooctadecanoyl-[acyl-carrier protein] + Acyl carrier protein + CO2 | cytosol | 2.3.1.41 | LRI_RS04830 or b2323_missing | -
3-oxoacyl-[acyl-carrier-protein] reductase (n-C18:0) | 3-Oxooctadecanoyl-[acyl-carrier protein] + H+ + NADPH ⇌ (R)-3-Hydroxyoctadecanoyl-[acyl-carrier protein] + NADP+ | cytosol | 1.1.1.100 | LRI_RS04825 | -
3-hydroxyacyl-[acyl-carrier-protein] dehydratase (n-C18:0) | (R)-3-Hydroxyoctadecanoyl-[acyl-carrier protein] → H2O + Trans-octadec-2-enoyl-[acyl-carrier protein] | cytosol | 2.3.1.-, 4.2.1.-, 4.2.1.61 | b0954_missing or LRI_RS04840 | -
Enoyl-[acyl-carrier-protein] reductase (NADH) (n-C18:0) | H+ + NADH + Trans-octadec-2-enoyl-[acyl-carrier protein] → NAD+ + Octadecanoyl-ACP (n-C18:0ACP) | cytosol | 1.3.1.9 | LRI_RS04860 | -
Enoyl-[acyl-carrier-protein] reductase (NADPH) (n-C18:0) | H+ + NADPH + Trans-octadec-2-enoyl-[acyl-carrier protein] → NADP+ + Octadecanoyl-ACP (n-C18:0ACP) | cytosol | 1.3.1.10 | LRI_RS04860 | -
Enoyl-[acyl-carrier-protein] reductase (NADPH) (n-C16:0) | H+ + NADPH + Trans-Hexadec-2-enoyl-[acyl-carrier protein] → NADP+ + Palmitoyl-ACP (n-C16:0ACP) | cytosol | 1.3.1.10 | LRI_RS04860 | -
Enoyl-[acyl-carrier-protein] reductase (NADPH) (n-C14:0) | H+ + NADPH + Trans-Tetradec-2-enoyl-[acyl-carrier protein] → Myristoyl-ACP (n-C14:0ACP) + NADP+ | cytosol | 2.3.1.86 | LRI_RS04860 | -
Enoyl-[acyl-carrier-protein] reductase (NADPH) (n-C12:0) | H+ + NADPH + Trans-Dodec-2-enoyl-[acyl-carrier protein] → Dodecanoyl-ACP (n-C12:0ACP) + NADP+ | cytosol | 2.3.1.86 | LRI_RS04860 | -
Enoyl-[acyl-carrier-protein] reductase (NADPH) (n-C10:0) | H+ + NADPH + Trans-Dec-2-enoyl-[acyl-carrier protein] → Decanoyl-ACP (n-C10:0ACP) + NADP+ | cytosol | 2.3.1.86 | LRI_RS04860 | -
Enoyl-[acyl-carrier-protein] reductase (NADPH) (n-C8:0) | H+ + NADPH + Trans-Oct-2-enoyl-[acyl-carrier protein] → NADP+ + Octanoyl acyl carrier protein | cytosol | 2.3.1.86 | LRI_RS04860 | -
Enoyl-[acyl-carrier-protein] reductase (NADPH) (n-C6:0) | H+ + NADPH + Trans-Hex-2-enoyl-[acyl-carrier protein] → Hexanoyl acyl carrier protein + NADP+ | cytosol | 2.3.1.86 | LRI_RS04860 | -
Enoyl-[acyl-carrier-protein] reductase (NADPH) (n-C4:0) | But 2 enoyl acyl carrier protein + H+ + NADPH → Butyryl acyl carrier protein + NADP+ | cytosol | 2.3.1.86 | LRI_RS04860 | -
D-alanine-D-alanine ligase (reversible) | 2 D-Alanine + ATP ⇌ ADP + D-Alanyl-D-alanine + H+ + Phosphate | cytosol | 6.3.2.4 | LRI_RS07260 or b0092_missing | -
UDP-N-acetylmuramoyl-L-alanyl-D-glutamyl-meso-2,6-diaminopimeloyl-D-alanyl-D-alanine synthetase | D-Alanyl-D-alanine + ATP + UDP-N-acetylmuramoyl-L-alanyl-D-gamma-glutamyl-meso-2,6-diaminopimelate → ADP + H+ + Phosphate + UDP-N-acetylmuramoyl-L-alanyl-D-glutamyl-meso-2,6-diaminopimeloyl-D-alanyl-D-alanine | cytosol | 6.3.2.10 | LRI_RS08645 | -
Phospho-N-acetylmuramoyl-pentapeptide-transferase (meso-2,6-diaminopimelate) | Undecaprenyl phosphate + UDP-N-acetylmuramoyl-L-alanyl-D-glutamyl-meso-2,6-diaminopimeloyl-D-alanyl-D-alanine → Undecaprenyl-diphospho-N-acetylmuramoyl-L-alanyl-D-glutamyl-meso-2,6-diaminopimeloyl-D-alanyl-D-alanine + UMP | cytosol | 2.7.8.13 | LRI_RS06525 | -
UDP-N-acetylglucosamine-N-acetylmuramyl-(pentapeptide)pyrophosphoryl-undecaprenol N-acetylglucosamine transferase | UDP-N-acetyl-D-glucosamine + Undecaprenyl-diphospho-N-acetylmuramoyl-L-alanyl-D-glutamyl-meso-2,6-diaminopimeloyl-D-alanyl-D-alanine → H+ + Undecaprenyl-diphospho-N-acetylmuramoyl-(N-acetylglucosamine)-L-ala-D-glu-meso-2,6-diaminopimeloyl-D-ala-D-ala + UDP | cytosol | 2.4.1.227 | LRI_RS06515 | -
Undecaprenyl-phosphate glucose phosphotransferase | Undecaprenyl phosphate + UDPglucose ⇌ Undecaprenol-diphosphate-glucose + UMP | cytosol | - | LRI_RS04330 | -
Glucosamine-1-phosphate N-acetyltransferase | Acetyl-CoA + D-Glucosamine 1-phosphate → N-Acetyl-D-glucosamine 1-phosphate + CoA + H+ | cytosol | 2.3.1.157, 2.3.1.4 | LRI_RS08750 | -
UDP-N-acetylglucosamine diphosphorylase | N-Acetyl-D-glucosamine 1-phosphate + H+ + UTP → Diphosphate + UDP-N-acetyl-D-glucosamine | cytosol | 2.7.7.23 | LRI_RS08750 | -
UDP-N-acetylglucosamine 2-epimerase | UDP-N-acetyl-D-glucosamine ⇌ UDP-N-acetyl-D-mannosamine | cytosol | 5.1.3.14 | LRI_RS08190 or LRI_RS02855 | -
UDP-N-acetylglucosamine 1-carboxyvinyltransferase | Phosphoenolpyruvate + UDP-N-acetyl-D-glucosamine → Phosphate + UDP-N-acetyl-3-O-(1-carboxyvinyl)-D-glucosamine | cytosol | 2.5.1.7 | LRI_RS07285 or LRI_RS08705 | -
UDP-N-acetylenolpyruvoylglucosamine reductase | H+ + NADPH + UDP-N-acetyl-3-O-(1-carboxyvinyl)-D-glucosamine → NADP+ + UDP-N-acetylmuramate | cytosol | 1.3.1.98 | LRI_RS07705 | -
UDP-N-acetylmuramoyl-L-alanine synthetase | L-Alanine + ATP + UDP-N-acetylmuramate → ADP + H+ + Phosphate + UDP-N-acetylmuramoyl-L-alanine | cytosol | 6.3.2.8 | LRI_RS03555 | -
UDP-N-acetylmuramoyl-L-alanyl-D-glutamate synthetase | ATP + D-Glutamate + UDP-N-acetylmuramoyl-L-alanine → ADP + H+ + Phosphate + UDP-N-acetylmuramoyl-L-alanyl-D-glutamate | cytosol | 6.3.2.9 | LRI_RS06520 | -
UDP-N-acetylmuramoyl-L-alanyl-D-glutamyl-meso-2,6-diaminopimelate synthetase | Meso-2,6-Diaminoheptanedioate + ATP + UDP-N-acetylmuramoyl-L-alanyl-D-glutamate → ADP + H+ + Phosphate + UDP-N-acetylmuramoyl-L-alanyl-D-gamma-glutamyl-meso-2,6-diaminopimelate | cytosol | 6.3.2.13 | LRI_RS09480 or LRI_RS07385 | -
Glucose 1 phosphate thymidylyltransferase | DTTP + D-Glucose 1-phosphate + H+ → DTDPglucose + Diphosphate | cytosol | - | LRI_RS03025 or LRI_RS02975 | -
DTDPglucose 4,6-dehydratase | DTDPglucose → DTDP-4-dehydro-6-deoxy-D-glucose + H2O | cytosol | 4.2.1.46 | LRI_RS03035 or b2041_missing | -
DTDP-4-dehydrorhamnose 3,5-epimerase | DTDP-4-dehydro-6-deoxy-D-glucose → DTDP-4-dehydro-6-deoxy-L-mannose | cytosol | 5.1.3.13 | LRI_RS03030 | -
DTDP 4 dehydrorhamnose reductase | DTDP 6 deoxy L mannose + NADP+ ⇌ DTDP-4-dehydro-6-deoxy-L-mannose + H+ + NADPH | cytosol | 1.1.1.133 | LRI_RS03040 | -
Glucose-1-phosphate thymidylyltransferase | DTTP + D-Glucose 1-phosphate + H+ → DTDPglucose + Diphosphate | cytosol | 2.7.7.24 | LRI_RS03025 or b3789_missing | -
UTP-glucose-1-phosphate uridylyltransferase (irreversible) | D-Glucose 1-phosphate + H+ + UTP ⇌ Diphosphate + UDPglucose | cytosol | 2.7.7.64, 2.7.7.9 | LRI_RS07895 | -
Glutamine-fructose-6-phosphate transaminase | D-Fructose 6-phosphate + L-Glutamine → D-Glucosamine 6-phosphate + L-Glutamate | cytosol | 2.6.1.16 | LRI_RS07670 | -
Phosphoglucosamine mutase | D-Glucosamine 1-phosphate ⇌ D-Glucosamine 6-phosphate | cytosol | 5.4.2.10 | LRI_RS07675 | -
Glutamate racemase | D-Glutamate ⇌ L-Glutamate | cytosol | 5.1.1.3 | LRI_RS06920 | -
Myo-inositol 1-phosphatase | H2O + 1D-myo-Inositol 1-phosphate → Myo-Inositol + Phosphate | cytosol | 3.1.3.25 | LRI_RS06275 or LRI_RS03340 | -
Undecaprenyl-diphosphatase | H2O + Undecaprenyl diphosphate → H+ + Phosphate + Undecaprenyl phosphate | cytosol | - | - | -
UDPgalactopyranose mutase | UDPgalactose → UDP-D-galacto-1,4-furanose | cytosol | 5.4.99.9 | LRI_RS02955 or lp_1219_missing | -
?-D-xyloside xylohydrolase | H2O + Isoprimeverose → D-Glucose + D-Xylose | cytosol | - | LRI_RS04600 | -